One subsystem of AGORA2 Lactobacillus nov ERR2221384, a genome-scale metabolic model of Lactobacillus nov ERR2221384, version 2.01: 25 reactions and 34 genes.
Reactions are grouped by the subsystem they have in other AGORA2 strains.

1. Deoxyribokinase, EC 2.7.1.15
   ATP + 2-deoxy-D-ribose => 2-deoxy-D-ribose 5-phosphate(2-) + ADP + H+  (cytoplasm)
   Genes: ERR2221384.contigs.RAST.CDS.943

2. 2-Deoxy-D-ribose-5-phosphate acetaldehyde-lyase, EC 4.1.2.4
   2-deoxy-D-ribose 5-phosphate(2-) <=> Acetaldehyde + Glyceraldehyde 3-phosphate  (cytoplasm)
   Genes: ERR2221384.contigs.RAST.CDS.234 or ERR2221384.contigs.RAST.CDS.1274

3. 2-dehydro-3-deoxy-D-gluconate-6-phosphate, EC 4.1.2.14
   2-Dehydro-3-deoxy-D-gluconate 6-phosphate <=> Glyceraldehyde 3-phosphate + Pyruvate  (cytoplasm)
   Genes: (ERR2221384.contigs.RAST.CDS.2113 or ERR2221384.contigs.RAST.CDS.890 or ERR2221384.contigs.RAST.CDS.2008 or ERR2221384.contigs.RAST.CDS.2105) and (ERR2221384.contigs.RAST.CDS.2008 or ERR2221384.contigs.RAST.CDS.2113 or ERR2221384.contigs.RAST.CDS.2105)

4. Transaldolase, EC 2.2.1.2
   Glyceraldehyde 3-phosphate + Sedoheptulose 7-phosphate <=> D-Erythrose 4-phosphate + D-Fructose 6-phosphate  (cytoplasm)
   Genes: ERR2221384.contigs.RAST.CDS.2653 or ERR2221384.contigs.RAST.CDS.426 or ERR2221384.contigs.RAST.CDS.899

5. Sedoheptulose 1,7-bisphosphate D-glyceraldehyde-3-phosphate-lyase, EC 4.1.2.13
   Sedoheptulose 1,7-bisphosphate <=> Dihydroxyacetone phosphate + D-Erythrose 4-phosphate  (cytoplasm)
   Genes: ERR2221384.contigs.RAST.CDS.778 or ERR2221384.contigs.RAST.CDS.430 or ERR2221384.contigs.RAST.CDS.837 or ERR2221384.contigs.RAST.CDS.1787 or ERR2221384.contigs.RAST.CDS.1175

6. Transketolase, EC 2.2.1.1
   D-Erythrose 4-phosphate + D-xylulose 5-phosphate(2-) <=> D-Fructose 6-phosphate + Glyceraldehyde 3-phosphate  (cytoplasm)
   Genes: ERR2221384.contigs.RAST.CDS.97 or ERR2221384.contigs.RAST.CDS.98

7. Transketolase, EC 2.2.1.1
   alpha-D-Ribose 5-phosphate + D-xylulose 5-phosphate(2-) <=> Glyceraldehyde 3-phosphate + Sedoheptulose 7-phosphate  (cytoplasm)
   Genes: ERR2221384.contigs.RAST.CDS.97 or ERR2221384.contigs.RAST.CDS.98

8. ATPSedoheptulose 7-phosphate 1-phosphotransferase, EC 2.7.1.11
   ATP + Sedoheptulose 7-phosphate => ADP + H+ + Sedoheptulose 1,7-bisphosphate  (cytoplasm)
   Genes: ERR2221384.contigs.RAST.CDS.2923

9. 2-Deoxy-D-Ribose 1-Phosphate 1, 5-Phosphomutase Ec:5.4.2.7
   2-Deoxy-D-ribose 1-phosphate <=> 2-deoxy-D-ribose 5-phosphate(2-)  (cytoplasm)
   Genes: ERR2221384.contigs.RAST.CDS.235

10. beta-D-Glucose-6-phosphateNADP+ 1-oxoreductase, EC 1.1.1.49
   beta-D-glucose 6-phosphate + NADP+ <=> 6-phospho-D-glucono-1,5-lactone + H+ + NADPH  (cytoplasm)
   Genes: ERR2221384.contigs.RAST.CDS.566

11. 6-Phosphogluconolactonase, EC 3.1.1.31
   6-phospho-D-glucono-1,5-lactone + H2O => 6-Phospho-D-gluconate + H+  (cytoplasm)
   Genes: ERR2221384.contigs.RAST.CDS.2544

12. Phosphogluconate Dehydrogenase, EC 1.1.1.351, 1.1.1.44
   6-Phospho-D-gluconate + NADP+ => CO2 + NADPH + D-ribulose 5-phosphate(2-)  (cytoplasm)
   Genes: ERR2221384.contigs.RAST.CDS.773 or ERR2221384.contigs.RAST.CDS.385

13. Ribulose 5-Phosphate 3-Epimerase, EC 5.1.3.1
   D-ribulose 5-phosphate(2-) <=> D-xylulose 5-phosphate(2-)  (cytoplasm)
   Genes: ERR2221384.contigs.RAST.CDS.704 or ERR2221384.contigs.RAST.CDS.2654

14. D-Xylulose 5-phosphate D-glyceraldehyde-3-phosphate-lyase, EC 4.1.2.22
   phosphate + D-xylulose 5-phosphate(2-) => Acetyl phosphate + Glyceraldehyde 3-phosphate + H2O  (cytoplasm)
   Genes: ERR2221384.contigs.RAST.CDS.830

15. Ribose-5-Phosphate Isomerase, EC 5.3.1.6
   alpha-D-Ribose 5-phosphate <=> D-ribulose 5-phosphate(2-)  (cytoplasm)
   Genes: ERR2221384.contigs.RAST.CDS.882

16. phosphogluconate dehydrogenase, NAD-dependent
   6-Phospho-D-gluconate + NAD+ => CO2 + NADH + D-ribulose 5-phosphate(2-)  (cytoplasm)
   Genes: ERR2221384.contigs.RAST.CDS.385 or ERR2221384.contigs.RAST.CDS.773

17. glucose 6-phosphate dehydrogenase
   D-Glucose 6-phosphate + NADP+ => 6-phospho-D-glucono-1,5-lactone + H+ + NADPH  (cytoplasm)
   Genes: ERR2221384.contigs.RAST.CDS.566

18. Gluconate dehydratase, EC 4.2.1.39
   D-gluconate => 2-Dehydro-3-deoxy-D-gluconate + H2O  (cytoplasm)
   Genes: ERR2221384.contigs.RAST.CDS.2004

19. gluconokinase, EC 2.7.1.12
   ATP + D-gluconate => 6-Phospho-D-gluconate + ADP + H+  (cytoplasm)
   Genes: ERR2221384.contigs.RAST.CDS.772

20. beta-D-Glucose:NAD+ 1-oxoreductase, EC 1.1.1.47
   beta D-glucose + NAD+ <=> Gluconolactone + H+ + NADH  (cytoplasm)
   Genes: ERR2221384.contigs.RAST.CDS.2680

21. beta-D-Glucose:NADP+ 1-oxoreductase, EC 1.1.1.47
   beta D-glucose + NADP+ <=> Gluconolactone + H+ + NADPH  (cytoplasm)
   Genes: ERR2221384.contigs.RAST.CDS.2680

22. Phosphopentomutase, EC 5.4.2.-, 5.4.2.2, 5.4.2.7
   alpha-D-Ribose 1-phosphate <=> alpha-D-Ribose 5-phosphate  (cytoplasm)
   Genes: ERR2221384.contigs.RAST.CDS.235

23. Phosphoribosylpyrophosphate Synthetase, EC 2.7.6.1
   ATP + alpha-D-Ribose 5-phosphate <=> AMP + H+ + 5-Phospho-alpha-D-ribose 1-diphosphate  (cytoplasm)
   Genes: ERR2221384.contigs.RAST.CDS.1223 or ERR2221384.contigs.RAST.CDS.1898

24. Ribokinase, EC 2.7.1.15
   ATP + D-ribose => ADP + H+ + alpha-D-Ribose 5-phosphate  (cytoplasm)
   Genes: ERR2221384.contigs.RAST.CDS.943

25. Xylulokinase, EC 2.7.1.17
   ATP + D-xylulose => ADP + H+ + D-xylulose 5-phosphate(2-)  (cytoplasm)
   Genes: ERR2221384.contigs.RAST.CDS.838 or ERR2221384.contigs.RAST.CDS.928

Subsystem: Pentose phosphate pathway